Metabolic pathways - Nocardia sputorum (part 6 of 9)
KEGG pathway nspu01100
Organism: Nocardia sputorum (Prokaryotes > Bacteria > Actinomycetota > Nocardia)
Projected from a reference pathway through KEGG orthologs, so not all of it need apply to this organism.

## Further reactions
* S-Methyl-5-thio-D-ribose 1-phosphate <=> S-Methyl-5-thio-D-ribulose 1-phosphate (R04420, EC 5.3.1.23). Catalysed by methylthioribose-1-phosphate isomerase: IFM12276_10520.
* 2,3-Diketo-5-methylthiopentyl-1-phosphate <=> 1,2-Dihydroxy-5-(methylthio)pent-1-en-3-one. 2,3-Diketo-5-methylthiopentyl-1-phosphate + H2O <=> 1,2-Dihydroxy-5-(methylthio)pent-1-en-3-one + Orthophosphate (R07395, EC 3.1.3.77). Catalysed by enolase-phosphatase E1: mtnC (IFM12276_10500).
* 1,2-Dihydroxy-5-(methylthio)pent-1-en-3-one <=> 4-Methylthio-2-oxobutanoic acid. 1,2-Dihydroxy-5-(methylthio)pent-1-en-3-one + Oxygen <=> 4-Methylthio-2-oxobutanoic acid + Formate (R07364, EC 1.13.11.54). Catalysed by 1,2-dihydroxy-3-keto-5-methylthiopentene dioxygenase: mtnD (IFM12276_10510).
* Cobalt-sirohydrochlorin <=> Cobalt-factor III. Cobalt-sirohydrochlorin + S-Adenosyl-L-methionine <=> Cobalt-factor III + S-Adenosyl-L-homocysteine (R05808, EC 2.1.1.151). Catalysed by precorrin-2 C20-methyltransferase / precorrin-3B C17-methyltransferase: IFM12276_23860.
* Cobalt-precorrin 4 <=> Cobalt-precorrin 5A. Cobalt-precorrin 4 + S-Adenosyl-L-methionine <=> Cobalt-precorrin 5A + S-Adenosyl-L-homocysteine (R05810, EC 2.1.1.271). Catalysed by precorrin-4/cobalt-precorrin-4 C11-methyltransferase: cobM.
* Cobalt-precorrin 6 <=> Cobalt-dihydro-precorrin 6. Cobalt-precorrin 6 + NADH + H+ <=> Cobalt-dihydro-precorrin 6 + NAD+ (R05812, EC 1.3.1.106). Catalysed by precorrin-6A/cobalt-precorrin-6A reductase: IFM12276_23830.
* Cobalt-dihydro-precorrin 6 <=> Cobalt-precorrin 7. Cobalt-dihydro-precorrin 6 + S-Adenosyl-L-methionine <=> Cobalt-precorrin 7 + S-Adenosyl-L-homocysteine + CO2 (R07774, EC 2.1.1.196). Catalysed by precorrin-6B C5,15-methyltransferase / cobalt-precorrin-6B C5,C15-methyltransferase: IFM12276_23800.
* Cobalt-precorrin 7 <=> Cobalt-precorrin 8. Cobalt-precorrin 7 + S-Adenosyl-L-methionine <=> Cobalt-precorrin 8 + S-Adenosyl-L-homocysteine (R07775, EC 2.1.1.289). Catalysed by precorrin-6B C5,15-methyltransferase / cobalt-precorrin-6B C5,C15-methyltransferase: IFM12276_23800.
* Cobalt-precorrin 8 <=> Cobyrinate (R05814, EC 5.4.99.60). Catalysed by precorrin-8X/cobalt-precorrin-8 methylmutase: cobH.
* Cobyrinate <=> Cob(II)yrinate a,c diamide. Cobyrinate + 2 L-Glutamine + 2 ATP + 2 H2O <=> Cob(II)yrinate a,c diamide + 2 L-Glutamate + 2 ADP + 2 Orthophosphate (R05815, EC 6.3.5.11). Catalysed by cobyrinic acid a,c-diamide synthase: cobB_1.
* Dolichyl phosphate D-mannose + [Protein]-L-serine <=> (Man)1 (Ser/Thr)1. Dolichyl phosphate D-mannose + [Protein]-L-serine <=> Dolichyl phosphate + G13027 (R07620, EC 2.4.1.109). Catalysed by dolichyl-phosphate-mannose-protein mannosyltransferase: IFM12276_06060.
* 5-Oxopentanoate <=> Glutarate. 5-Oxopentanoate + NAD+ + H2O <=> Glutarate + NADH + H+ (R02401, EC 1.2.1.20). Catalysed by succinate-semialdehyde dehydrogenase / glutarate-semialdehyde dehydrogenase: IFM12276_05350, gabD_1, gabD2_1, gabD2_2, gabD_3.
* (S)-2-Hydroxyglutarate <=> 2-Oxoglutarate. (S)-2-Hydroxyglutarate + Quinone <=> 2-Oxoglutarate + Hydroquinone (R12217, EC 1.1.5.13). Catalysed by (S)-2-hydroxyglutarate dehydrogenase: IFM12276_63160.
* Glutaryl-CoA <=> Crotonoyl-CoA. Glutaryl-CoA + Electron-transferring flavoprotein <=> Crotonoyl-CoA + Reduced electron-transferring flavoprotein + CO2 (R02488, EC 1.3.8.6). Catalysed by glutaryl-CoA dehydrogenase: IFM12276_06850.
* L-2-Aminoadipate 6-semialdehyde <=> L-2-Aminoadipate (R13037). Catalysed by L-aminoadipate-semialdehyde dehydrogenase: IFM12276_52870.
* L-2-Aminoadipate <=> 2-Oxoadipate. L-2-Aminoadipate + 2-Oxoglutarate <=> 2-Oxoadipate + L-Glutamate (R01939, EC 2.6.1.39). Catalysed by 2-aminoadipate transaminase: IFM12276_16450, IFM12276_53260.
* D-Glycerate <=> 2-Phospho-D-glycerate. D-Glycerate + ATP <=> 2-Phospho-D-glycerate + ADP (R08572, EC 2.7.1.165). Catalysed by glycerate 2-kinase: glxK (IFM12276_61600).
* D-Ribulose 1,5-bisphosphate <=> 2-Phosphoglycolate + 3-Phospho-D-glycerate. D-Ribulose 1,5-bisphosphate + Oxygen <=> 3-Phospho-D-glycerate + 2-Phosphoglycolate (R03140, EC 4.1.1.39). Catalysed by ribulose-bisphosphate carboxylase large chain: cbbL; ribulose-bisphosphate carboxylase small chain: IFM12276_26850.
* 2-Phosphoglycolate <=> Glycolate. 2-Phosphoglycolate + H2O <=> Glycolate + Orthophosphate (R01334, EC 3.1.3.18). Catalysed by phosphoglycolate phosphatase: gph (IFM12276_27190).
* Glycolate + Oxygen <=> Glyoxylate + Hydrogen peroxide (R00475, EC 1.1.3.15). Catalysed by glycolate dehydrogenase FAD-linked subunit: IFM12276_52480.
* Glyoxylate + L-Glutamate <=> 2-Oxoglutarate + Glycine. Glycine + 2-Oxoglutarate <=> Glyoxylate + L-Glutamate (R00372, EC 2.6.1.-). Catalysed by 2-aminoadipate transaminase: IFM12276_16450, IFM12276_53260.
* Glyoxylate <=> Glycine. L-Alanine + Glyoxylate <=> Pyruvate + Glycine (R00369, EC 2.6.1.-). Catalysed by 2-aminoadipate transaminase: IFM12276_16450, IFM12276_53260.
* Malonyl-[acp] methyl ester <=> 3-Ketoglutaryl-[acp] methyl ester. Malonyl-[acp] methyl ester + Malonyl-[acyl-carrier protein] <=> 3-Ketoglutaryl-[acp] methyl ester + CO2 + Acyl-carrier protein (R10115, EC 2.3.1.179). Catalysed by 3-oxoacyl-[acyl-carrier-protein] synthase II: fabF.
* 3-Ketoglutaryl-[acp] methyl ester <=> 3-Hydroxyglutaryl-[acp] methyl ester. 3-Ketoglutaryl-[acp] methyl ester + NADPH + H+ <=> 3-Hydroxyglutaryl-[acp] methyl ester + NADP+ (R10116, EC 1.1.1.100). Catalysed by 3-oxoacyl-[acyl-carrier protein] reductase: IFM12276_12430, IFM12276_17930, IFM12276_20190, IFM12276_23090, IFM12276_27170, IFM12276_30350, IFM12276_34710, IFM12276_38300, IFM12276_41580, fabG4, IFM12276_62640, IFM12276_67440.
* Glutaryl-[acp] methyl ester <=> 3-Ketopimeloyl-[acp] methyl ester. Glutaryl-[acp] methyl ester + Malonyl-[acyl-carrier protein] <=> 3-Ketopimeloyl-[acp] methyl ester + CO2 + Acyl-carrier protein (R10119, EC 2.3.1.179). Catalysed by 3-oxoacyl-[acyl-carrier-protein] synthase II: fabF.
* 3-Ketopimeloyl-[acp] methyl ester <=> 3-Hydroxypimeloyl-[acp] methyl ester. 3-Ketopimeloyl-[acp] methyl ester + NADPH + H+ <=> 3-Hydroxypimeloyl-[acp] methyl ester + NADP+ (R10120, EC 1.1.1.100). Catalysed by 3-oxoacyl-[acyl-carrier protein] reductase: IFM12276_12430, IFM12276_17930, IFM12276_20190, IFM12276_23090, IFM12276_27170, IFM12276_30350, IFM12276_34710, IFM12276_38300, IFM12276_41580, fabG4, IFM12276_62640, IFM12276_67440.
* 2-Methoxy-6-all-trans-polyprenyl-1,4-benzoquinol <=> 5-Methoxy-2-methyl-3-(all-trans-polyprenyl)benzene-1,4-diol. S-Adenosyl-L-methionine + 2-Methoxy-6-all-trans-polyprenyl-1,4-benzoquinol <=> S-Adenosyl-L-homocysteine + 5-Methoxy-2-methyl-3-(all-trans-polyprenyl)benzene-1,4-diol (R09737, EC 2.1.1.201). Catalysed by demethylmenaquinone methyltransferase / 2-methoxy-6-polyprenyl-1,4-benzoquinol methylase: menG.
* UDP-glucose <=> UDP-glucuronate. UDP-glucose + H2O + 2 NAD+ <=> UDP-glucuronate + 2 NADH + 2 H+ (R00286, EC 1.1.1.22). Catalysed by UDPglucose 6-dehydrogenase: ugd (IFM12276_25510), IFM12276_60630.
* D-Xylulose <=> D-Xylulose 5-phosphate. ATP + D-Xylulose <=> ADP + D-Xylulose 5-phosphate (R01639, EC 2.7.1.17). Catalysed by xylulokinase: IFM12276_37520, xylB (IFM12276_37560).
* 4-Methylbenzyl alcohol <=> p-Tolualdehyde. 4-Methylbenzyl alcohol + NAD+ <=> p-Tolualdehyde + NADH + H+ (R05282, EC 1.1.1.90). Catalysed by aryl-alcohol dehydrogenase: IFM12276_29140.
* 2-Methylbenzyl alcohol <=> 2-Methylbenzaldehyde. 2-Methylbenzyl alcohol + NAD+ <=> 2-Methylbenzaldehyde + NADH + H+ (R05348, EC 1.1.1.90). Catalysed by aryl-alcohol dehydrogenase: IFM12276_29140.
* 3-Methylbenzyl alcohol <=> 3-Methylbenzaldehyde. 3-Methylbenzyl alcohol + NAD+ <=> 3-Methylbenzaldehyde + NADH + H+ (R05347, EC 1.1.1.90). Catalysed by aryl-alcohol dehydrogenase: IFM12276_29140.
* 2-(1,2-Epoxy-1,2-dihydrophenyl)acetyl-CoA <=> 2-Oxepin-2(3H)-ylideneacetyl-CoA (R09837, EC 5.3.3.18). Catalysed by 2-(1,2-epoxy-1,2-dihydrophenyl)acetyl-CoA isomerase: IFM12276_14470.
* 3-Oxo-5,6-dehydrosuberyl-CoA <=> 5-Carboxy-2-pentenoyl-CoA. 3-Oxo-5,6-dehydrosuberyl-CoA + CoA <=> 5-Carboxy-2-pentenoyl-CoA + Acetyl-CoA (R09839, EC 2.3.1.223). Catalysed by 2-(1,2-epoxy-1,2-dihydrophenyl)acetyl-CoA isomerase: IFM12276_14470.
* 5-Carboxy-2-pentenoyl-CoA <=> (3S)-3-Hydroxyadipyl-CoA. 5-Carboxy-2-pentenoyl-CoA + H2O <=> (3S)-3-Hydroxyadipyl-CoA (R06942, EC 4.2.1.17). Catalysed by enoyl-CoA hydratase: paaG_4, IFM12276_18220, paaG_5, echA14, IFM12276_52120; 3-hydroxyacyl-CoA dehydrogenase / enoyl-CoA hydratase / 3-hydroxybutyryl-CoA epimerase: IFM12276_66880.
* (3S)-3-Hydroxyadipyl-CoA <=> 3-Oxoadipyl-CoA. (3S)-3-Hydroxyadipyl-CoA + NAD+ <=> 3-Oxoadipyl-CoA + NADH + H+ (R06941, EC 1.1.1.157, 1.1.1.35). Catalysed by 3-hydroxybutyryl-CoA dehydrogenase: IFM12276_01640, IFM12276_58150; 3-hydroxyacyl-CoA dehydrogenase / enoyl-CoA hydratase / 3-hydroxybutyryl-CoA epimerase: IFM12276_66880.
* 3-Oxoadipyl-CoA <=> Succinyl-CoA. Succinyl-CoA + Acetyl-CoA <=> CoA + 3-Oxoadipyl-CoA (R00829, EC 2.3.1.16). Catalysed by acetyl-CoA acyltransferase: IFM12276_01920, IFM12276_02100, IFM12276_09540, fadA, IFM12276_53800, IFM12276_62120.
* Pyruvate <=> L-Alanine. L-Alanine + 2-Oxoglutarate <=> Pyruvate + L-Glutamate (R00258, EC 2.6.1.2). Catalysed by alanine-synthesizing transaminase: IFM12276_60660.
* (6Z,9Z,12Z,15Z,18Z,21Z)-Tetracosahexaenoyl-CoA => (2E,6Z,9Z,12Z,15Z,18Z,21Z)-Tetracosaheptaenoyl-CoA. (6Z,9Z,12Z,15Z,18Z,21Z)-Tetracosahexaenoyl-CoA + Oxygen <=> (2E,6Z,9Z,12Z,15Z,18Z,21Z)-Tetracosaheptaenoyl-CoA + Hydrogen peroxide (R07934, EC 1.3.3.6). Catalysed by acyl-CoA oxidase: IFM12276_37270.
* (6Z,9Z,12Z,15Z,18Z)-Tetracosapentaenoyl-CoA => (2E,6Z,9Z,12Z,15Z,18Z)-Tetracosahexaenoyl-CoA. (6Z,9Z,12Z,15Z,18Z)-Tetracosapentaenoyl-CoA + Oxygen <=> (2E,6Z,9Z,12Z,15Z,18Z)-Tetracosahexaenoyl-CoA + Hydrogen peroxide (R07950, EC 1.3.3.6). Catalysed by acyl-CoA oxidase: IFM12276_37270.
* Anthraniloyl-CoA <=> 2-Methylquinolin-4-ol. Anthraniloyl-CoA + 2 Malonyl-CoA <=> 2-Methylquinolin-4-ol + 3 CO2 + 3 CoA (R12049, EC 2.3.1.-). Catalysed by acyl carrier protein: acpM (IFM12276_46220).
* Indoleglycerol phosphate <=> Indole. Indoleglycerol phosphate <=> Indole + D-Glyceraldehyde 3-phosphate (R02340, EC 4.2.1.20). Catalysed by tryptophan synthase alpha chain: trpA; tryptophan synthase beta chain: trpB_1, trpB_2.
* Acetate <=> Acetyl-CoA. ATP + Acetate + CoA <=> AMP + Diphosphate + Acetyl-CoA (R00235, EC 6.2.1.1). Catalysed by acetyl-CoA synthetase: IFM12276_15070, acsA (IFM12276_44160).
* 5,10-Methylenetetrahydrofolate <=> 5-Methyltetrahydrofolate. 5-Methyltetrahydrofolate + NAD+ <=> 5,10-Methylenetetrahydrofolate + NADH + H+ (R07168, EC 1.5.1.54). Catalysed by methylenetetrahydrofolate reductase (NADH): IFM12276_44710.
* 2-Oxo-3-hydroxy-4-phosphobutanoate <=> O-Phospho-4-hydroxy-L-threonine. O-Phospho-4-hydroxy-L-threonine + 2-Oxoglutarate <=> 2-Oxo-3-hydroxy-4-phosphobutanoate + L-Glutamate (R05085, EC 2.6.1.52). Catalysed by phosphoserine aminotransferase: serC.
* Pyridoxine phosphate <=> Pyridoxal phosphate. Pyridoxine phosphate + Oxygen <=> Hydrogen peroxide + Pyridoxal phosphate (R00278, EC 1.4.3.5). Catalysed by pyridoxamine 5'-phosphate oxidase: pdxH (IFM12276_04020).
* L-4-Hydroxyphenylglycine + L-Arginine + L-Serine <=> Nocardicin G. 5 ATP + 3 L-4-Hydroxyphenylglycine + L-Arginine + L-Serine + H2O <=> 5 AMP + 5 Diphosphate + Nocardicin G + L-4-Hydroxyphenylglycyl-L-arginine (R10880). Catalysed by MbtH protein: mbtH (IFM12276_02590), IFM12276_04510.
* Thiamin monophosphate <=> Thiamine. Thiamin monophosphate + H2O <=> Thiamine + Orthophosphate (R02135, EC 3.1.3.100). Catalysed by ribosome biogenesis GTPase / thiamine phosphate phosphatase: rsgA (IFM12276_66090).
* 2-trans,6-trans-Farnesal <=> Farnesoic acid. 2-trans,6-trans-Farnesal + NAD+ + H2O <=> Farnesoic acid + NADH + H+ (R08146, EC 1.2.1.3). Catalysed by aldehyde dehydrogenase (NAD+): IFM12276_35540, IFM12276_61290.
* Maleic acid <=> Fumarate (R01087, EC 5.2.1.1). Catalysed by maleate isomerase: IFM12276_16360.
* L-Threonine <=> 2-Oxobutanoate. L-Threonine <=> 2-Oxobutanoate + Ammonia (R00996, EC 4.3.1.19). Catalysed by threonine dehydratase: ilvA_1 (IFM12276_11840), IFM12276_42420, ilvA_2 (IFM12276_43990), ilvA_3 (IFM12276_49750).
* (2R)-O-Phospho-3-sulfolactate <=> (2R)-3-Sulfolactate. (2R)-O-Phospho-3-sulfolactate + H2O <=> (2R)-3-Sulfolactate + Orthophosphate (R05789, EC 3.1.3.71). Catalysed by 2-phosphosulfolactate phosphatase: IFM12276_26330.
* (2R)-3-Sulfolactate <=> 3-Sulfopyruvate. (2R)-3-Sulfolactate + NAD+ <=> 3-Sulfopyruvate + NADH + H+ (R07136, EC 1.1.1.37). Catalysed by malate dehydrogenase: mdh.
* Propanoyl-CoA <=> Propenoyl-CoA. Propanoyl-CoA + Oxygen <=> Propenoyl-CoA + Hydrogen peroxide (R12356, EC 1.3.3.6). Catalysed by acyl-CoA oxidase: IFM12276_37270.
* 3-Oxopropanoate <=> Acetyl-CoA. 3-Oxopropanoate + CoA + NAD+ <=> Acetyl-CoA + CO2 + NADH + H+ (R00705, EC 1.2.1.18, 1.2.1.27). Catalysed by malonate-semialdehyde dehydrogenase (acetylating) / methylmalonate-semialdehyde dehydrogenase: mmsA (IFM12276_16130), IFM12276_52170.
* 3-Oxopropanoate <=> Acetyl-CoA. 3-Oxopropanoate + CoA + NADP+ <=> Acetyl-CoA + CO2 + NADPH + H+ (R00706, EC 1.2.1.18). Catalysed by malonate-semialdehyde dehydrogenase (acetylating) / methylmalonate-semialdehyde dehydrogenase: mmsA, IFM12276_52170.
* 3-Dehydrosphinganine <=> Sphinganine. Sphinganine + NADP+ <=> 3-Dehydrosphinganine + NADPH + H+ (R02978, EC 1.1.1.102). Catalysed by 3-dehydrosphinganine reductase: IFM12276_55680.
* N-Acylsphingosine <=> Sphingosine. N-Acylsphingosine + H2O <=> Fatty acid + Sphingosine (R01494, EC 3.5.1.23). Catalysed by neutral ceramidase: IFM12276_03880.
* (S)-Hemiketal <=> (S)-DNPA. (S)-Hemiketal <=> (S)-DNPA + H2O (R09308, EC 4.2.1.-). Catalysed by actinorhodin biosynthesis protein ActVIA: IFM12276_10980.
* Acetoacetate <=> (R)-3-Hydroxybutanoate. (R)-3-Hydroxybutanoate + NAD+ <=> Acetoacetate + NADH + H+ (R01361, EC 1.1.1.30). Catalysed by 3-hydroxybutyrate dehydrogenase: IFM12276_04700.
* (Z)-3-Ureidoacrylate peracid <=> (Z)-3-Peroxyaminoacrylate. (Z)-3-Ureidoacrylate peracid + H2O <=> (Z)-3-Peroxyaminoacrylate + Carbamate (R09947, EC 3.5.1.110). Catalysed by ureidoacrylate peracid hydrolase: IFM12276_34120.
* L-Serine <=> Pyruvate. L-Serine <=> Pyruvate + Ammonia (R00220, EC 4.3.1.19). Catalysed by threonine dehydratase: ilvA_1, IFM12276_42420, ilvA_2, ilvA_3.
* 3-Aminopropanal <=> beta-Alanine. 3-Aminopropanal + NAD+ + H2O <=> beta-Alanine + NADH + H+ (R00904, EC 1.2.1.3, 1.2.1.5). Catalysed by aldehyde dehydrogenase (NAD+): IFM12276_35540, IFM12276_61290; aldehyde dehydrogenase (NAD(P)+): IFM12276_64900.
* 8-Amino-7-(carboxyamino)nonanoate <=> Dethiobiotin. 8-Amino-7-(carboxyamino)nonanoate + ATP <=> Dethiobiotin + ADP + Orthophosphate (R12934, EC 6.3.3.3). Catalysed by dethiobiotin synthetase: bioD.
* D-Glucose 1-phosphate <=> CDP-glucose. CTP + D-Glucose 1-phosphate <=> Diphosphate + CDP-glucose (R00956, EC 2.7.7.33). Catalysed by glucose-1-phosphate cytidylyltransferase: IFM12276_65070.
* CDP-4-dehydro-6-deoxy-D-glucose <=> CDP-4-dehydro-3,6-dideoxy-D-glucose. CDP-4-dehydro-3,6-dideoxy-D-glucose + NAD+ + H2O <=> CDP-4-dehydro-6-deoxy-D-glucose + NADH + H+ (R03391, EC 1.17.1.1). Catalysed by CDP-4-dehydro-6-deoxyglucose reductase, E1: ddhC (IFM12276_31150).
* CDP-4-dehydro-6-deoxy-D-glucose <=> CDP-4-dehydro-3,6-dideoxy-D-glucose. CDP-4-dehydro-3,6-dideoxy-D-glucose + NADP+ + H2O <=> CDP-4-dehydro-6-deoxy-D-glucose + NADPH + H+ (R03392, EC 1.17.1.1). Catalysed by CDP-4-dehydro-6-deoxyglucose reductase, E1: ddhC.
* GDP-mannose <=> GDP-4-dehydro-6-deoxy-D-mannose. GDP-mannose <=> GDP-4-dehydro-6-deoxy-D-mannose + H2O (R00888, EC 4.2.1.47). Catalysed by GDPmannose 4,6-dehydratase: gmd (IFM12276_32130), IFM12276_32150.
* 1D-myo-Inositol 3-phosphate <=> myo-Inositol. 1D-myo-Inositol 3-phosphate + H2O <=> myo-Inositol + Orthophosphate (R01187, EC 3.1.3.25). Catalysed by myo-inositol-1(or 4)-monophosphatase: suhB (IFM12276_18080), impA (IFM12276_43520).
* alpha-D-Galactose <=> alpha-D-Galactose 1-phosphate. ATP + alpha-D-Galactose <=> ADP + alpha-D-Galactose 1-phosphate (R01092, EC 2.7.1.6). Catalysed by galactokinase: IFM12276_11300.
* 2-Oxo-2,3-dihydrofuran-5-acetate <=> 3-Oxoadipate. 2-Oxo-2,3-dihydrofuran-5-acetate + H2O <=> 3-Oxoadipate (R02991, EC 3.1.1.24). Catalysed by 3-oxoadipate enol-lactonase: IFM12276_54070, IFM12276_65840.
* sn-Glycerol 3-phosphate <=> 1-Acyl-sn-glycerol 3-phosphate. sn-Glycerol 3-phosphate + Acyl-CoA <=> 1-Acyl-sn-glycerol 3-phosphate + CoA (R00851, EC 2.3.1.15). Catalysed by glycerol-3-phosphate O-acyltransferase: plsB (IFM12276_03550).
* 1-Acyl-sn-glycerol 3-phosphate <=> Phosphatidate. Phosphatidate + CoA <=> 1-Acyl-sn-glycerol 3-phosphate + Acyl-CoA (R02241, EC 2.3.1.51). Catalysed by 1-acyl-sn-glycerol-3-phosphate acyltransferase: IFM12276_06280, IFM12276_44990.
* 1,2-Diacyl-sn-glycerol <=> Triacylglycerol. Triacylglycerol + CoA <=> 1,2-Diacyl-sn-glycerol + Acyl-CoA (R02251, EC 2.3.1.20). Catalysed by wax synthase / diacylglycerol O-acyltransferase: IFM12276_09610, IFM12276_27980, IFM12276_41860, IFM12276_47100, IFM12276_62710; diacylglycerol O-acyltransferase / trehalose O-mycolyltransferase / mycolyltransferase Ag85: IFM12276_12330, IFM12276_38030, IFM12276_55960, fbpB, IFM12276_65640, IFM12276_65650.
* (S)-beta-Tyrosyl-[pcp] <=> (S)-3-Chloro-beta-tyrosyl-[pcp]. (S)-beta-Tyrosyl-[pcp] + FADH2 + Cl- + Oxygen + H+ <=> (S)-3-Chloro-beta-tyrosyl-[pcp] + FAD + 2 H2O (R11368, EC 1.14.19.-). Catalysed by flavin reductase: IFM12276_12600.
* 2,5-Dioxopentanoate <=> 2-Oxoglutarate. 2,5-Dioxopentanoate + NADP+ + H2O <=> 2-Oxoglutarate + NADPH + H+ (R00264, EC 1.2.1.26, 1.2.1.3). Catalysed by aldehyde dehydrogenase (NAD+): IFM12276_35540, IFM12276_61290; 2,5-dioxopentanoate dehydrogenase: IFM12276_29300.
* (S)-1-Pyrroline-5-carboxylate <=> L-Proline. L-Proline + NAD+ <=> (S)-1-Pyrroline-5-carboxylate + NADH + H+ (R01248, EC 1.5.1.2). Catalysed by pyrroline-5-carboxylate reductase: proC.
* Sedoheptulose 7-phosphate <=> D-glycero-alpha-D-manno-Heptose 7-phosphate (R09769, EC 5.3.1.28). Catalysed by D-sedoheptulose 7-phosphate isomerase: gmhA.
* delta-Carotene <=> alpha-Carotene (R06962, EC 5.5.1.19). Catalysed by lycopene beta-cyclase: IFM12276_21090, lcyE.
* dTDP-4-oxo-6-deoxy-D-glucose <=> dTDP-4-amino-4,6-dideoxy-D-galactose. dTDP-4-amino-4,6-dideoxy-D-galactose + 2-Oxoglutarate <=> dTDP-4-oxo-6-deoxy-D-glucose + L-Glutamate (R04438, EC 2.6.1.59). Catalysed by dTDP-4-amino-4,6-dideoxygalactose transaminase: IFM12276_42300.
* Prephenate <=> 3-(4-Hydroxyphenyl)pyruvate. Prephenate + NAD+ <=> 3-(4-Hydroxyphenyl)pyruvate + CO2 + NADH + H+ (R01728, EC 1.3.1.12). Catalysed by prephenate dehydrogenase: IFM12276_66350.
* 1-Acylglycerol <=> Glycerol. 1-Acylglycerol + H2O <=> Glycerol + Fatty acid (R01351, EC 3.1.1.23). Catalysed by acylglycerol lipase: IFM12276_45700.
* Benzyl alcohol <=> Benzaldehyde. Benzyl alcohol + NAD+ <=> Benzaldehyde + NADH + H+ (R01763, EC 1.1.1.90). Catalysed by aryl-alcohol dehydrogenase: IFM12276_29140.
* (R)-2-Aza-beta-tyrosyl-[pcp] <=> (R)-2-Aza-3-chloro-beta-tyrosyl-[pcp]. (R)-2-Aza-beta-tyrosyl-[pcp] + FADH2 + Cl- + Oxygen + H+ <=> (R)-2-Aza-3-chloro-beta-tyrosyl-[pcp] + FAD + 2 H2O (R11393, EC 1.14.19.-). Catalysed by flavin reductase: IFM12276_12600.
* L-Arogenate <=> L-Phenylalanine. L-Arogenate <=> L-Phenylalanine + H2O + CO2 (R00691, EC 4.2.1.51, 4.2.1.91). Catalysed by cyclohexadienyl dehydratase: pheC; prephenate dehydratase: pheA.
* O-Acetyl-L-serine + Hydrogen sulfide <=> L-Cysteine. O-Acetyl-L-serine + Hydrogen sulfide <=> L-Cysteine + Acetate (R00897, EC 2.5.1.47). Catalysed by cysteine synthase: IFM12276_57160.
* L-Ornithine <=> Putrescine. L-Ornithine <=> Putrescine + CO2 (R00670, EC 4.1.1.17). Catalysed by ornithine decarboxylase: IFM12276_17740.
* Hexadecanoic acid <=> Palmitoyl-CoA. ATP + Hexadecanoic acid + CoA <=> AMP + Palmitoyl-CoA + Diphosphate (R01280, EC 6.2.1.3). Catalysed by long-chain-fatty-acid---CoA ligase: IFM12276_02180, IFM12276_08540.
* Ubiquinone + NADH + H+ => Ubiquinol + NAD+. Ubiquinone + NADH + H+ + 4 H+ <=> Ubiquinol + NAD+ + 4 H+ (R11945, EC 7.1.1.2). Catalysed by NADH-quinone oxidoreductase subunit A: nuoA (IFM12276_26770); NADH-quinone oxidoreductase subunit B: nuoB (IFM12276_26760); NADH-quinone oxidoreductase subunit C: nuoC (IFM12276_26750); NADH-quinone oxidoreductase subunit D: nuoD (IFM12276_26740); NADH-quinone oxidoreductase subunit E: IFM12276_26730; NADH-quinone oxidoreductase subunit F: nuoF (IFM12276_26720); NADH-quinone oxidoreductase subunit G: nuoG (IFM12276_26710); NADH-quinone oxidoreductase subunit H: IFM12276_26700; NADH-quinone oxidoreductase subunit J: nuoJ (IFM12276_26690); NADH-quinone oxidoreductase subunit K: nuoK (IFM12276_26680); NADH-quinone oxidoreductase subunit L: nuoL (IFM12276_26670); NADH-quinone oxidoreductase subunit M: nuoM (IFM12276_26660); NADH-quinone oxidoreductase subunit N: nuoN (IFM12276_26650).
* D-Ribose 5-phosphate <=> 5-Phospho-alpha-D-ribose 1-diphosphate. ATP + D-Ribose 5-phosphate <=> AMP + 5-Phospho-alpha-D-ribose 1-diphosphate (R01049, EC 2.7.6.1). Catalysed by ribose-phosphate pyrophosphokinase: prs (IFM12276_06380).
* D-Ribose 5-phosphate + D-Glyceraldehyde 3-phosphate + L-Glutamine <=> Pyridoxal phosphate. D-Ribose 5-phosphate + D-Glyceraldehyde 3-phosphate + L-Glutamine <=> Pyridoxal phosphate + L-Glutamate + 3 H2O + Orthophosphate (R10089, EC 4.3.3.6). Catalysed by pyridoxal 5'-phosphate synthase pdxS subunit: pdxS (IFM12276_18650); pyridoxal 5'-phosphate synthase pdxT subunit: pdxT (IFM12276_18710).
* 2-Oxoadipate <=> Glutaryl-CoA. 2-Oxoadipate + CoA + NAD+ <=> Glutaryl-CoA + CO2 + NADH + H+ (R01933, EC 1.2.1.-). Catalysed by dihydrolipoyl dehydrogenase: IFM12276_29780, IFM12276_58840.
* Malonyl-[acyl-carrier protein] + Hexadecanoyl-[acp] <=> 3-Oxostearoyl-[acp]. Hexadecanoyl-[acp] + Malonyl-[acyl-carrier protein] <=> 3-Oxostearoyl-[acp] + Acyl-carrier protein + CO2 (R07762, EC 2.3.1.179, 2.3.1.-). Catalysed by 3-oxoacyl-[acyl-carrier-protein] synthase II: fabF; fatty acid synthase, bacteria type: IFM12276_50100.
* 3-Oxostearoyl-[acp] <=> (3R)-3-Hydroxyoctadecanoyl-[acyl-carrier protein]. 3-Oxostearoyl-[acp] + NADPH + H+ <=> (3R)-3-Hydroxyoctadecanoyl-[acyl-carrier protein] + NADP+ (R07763, EC 1.1.1.100, 2.3.1.-). Catalysed by 3-oxoacyl-[acyl-carrier protein] reductase: IFM12276_12430, IFM12276_17930, IFM12276_20190, IFM12276_23090, IFM12276_27170, IFM12276_30350, IFM12276_34710, IFM12276_38300, IFM12276_41580, fabG4, IFM12276_62640, IFM12276_67440; fatty acid synthase, bacteria type: IFM12276_50100.
* (3R)-3-Hydroxyoctadecanoyl-[acyl-carrier protein] <=> (2E)-Octadecenoyl-[acp]. (3R)-3-Hydroxyoctadecanoyl-[acyl-carrier protein] <=> (2E)-Octadecenoyl-[acp] + H2O (R07764, EC 2.3.1.-). Catalysed by fatty acid synthase, bacteria type: IFM12276_50100.
* (2E)-Octadecenoyl-[acp] <=> Octadecanoyl-[acyl-carrier protein]. (2E)-Octadecenoyl-[acp] + NADH + H+ <=> Octadecanoyl-[acyl-carrier protein] + NAD+ (R07765, EC 2.3.1.-). Catalysed by fatty acid synthase, bacteria type: IFM12276_50100.
* Retinol <=> Retinal. Retinol + NAD+ <=> Retinal + NADH + H+ (R02124, EC 1.1.1.1). Catalysed by alcohol dehydrogenase: IFM12276_20940; S-(hydroxymethyl)glutathione dehydrogenase / alcohol dehydrogenase: IFM12276_46460; alcohol dehydrogenase, propanol-preferring: IFM12276_11230, adh (IFM12276_37370).
* CoA <=> Acyl-carrier protein. CoA + Apo-[acyl-carrier protein] <=> Adenosine 3',5'-bisphosphate + Acyl-carrier protein (R01625, EC 2.7.8.7). Catalysed by holo-[acyl-carrier protein] synthase: acpS (IFM12276_50090); enterobactin synthetase component D / holo-[acyl-carrier protein] synthase: IFM12276_16270.
* Pantetheine 4'-phosphate <=> Dephospho-CoA. Dephospho-CoA + H2O <=> Pantetheine 4'-phosphate + AMP (R03036, EC 3.6.1.9). Catalysed by nucleoside triphosphate diphosphatase: IFM12276_06430.
* Hexadecanoyl-[acp] <=> Hexadecenoyl-[acyl-carrier protein]. Hexadecanoyl-[acp] + 2 Reduced ferredoxin + Oxygen + 2 H+ <=> Hexadecenoyl-[acyl-carrier protein] + 2 Oxidized ferredoxin + 2 H2O (R08161, EC 1.14.19.2). Catalysed by acyl-[acyl-carrier protein] desaturase: IFM12276_03220, IFM12276_07190, IFM12276_36090, IFM12276_52710.
* Hexadecanoyl-[acp] <=> Palmitoyl-CoA. Hexadecanoyl-[acp] + CoA <=> Palmitoyl-CoA + Acyl-carrier protein (R10700, EC 2.3.1.-). Catalysed by fatty acid synthase, bacteria type: IFM12276_50100.
* Acetoacetyl-CoA <=> Acetoacetate. ATP + Acetoacetate + CoA <=> AMP + Diphosphate + Acetoacetyl-CoA (R01357, EC 6.2.1.16). Catalysed by acetoacetyl-CoA synthetase: IFM12276_04630.
* Acetoacetyl-CoA <=> (S)-3-Hydroxybutanoyl-CoA. (S)-3-Hydroxybutanoyl-CoA + NADP+ <=> Acetoacetyl-CoA + NADPH + H+ (R01976, EC 1.1.1.157). Catalysed by 3-hydroxybutyryl-CoA dehydrogenase: IFM12276_01640, IFM12276_58150.
* (S)-3-Hydroxybutanoyl-CoA <=> (R)-3-Hydroxybutanoyl-CoA (R03276, EC 5.1.2.3). Catalysed by 3-hydroxyacyl-CoA dehydrogenase / enoyl-CoA hydratase / 3-hydroxybutyryl-CoA epimerase: IFM12276_66880.
* (R)-3-Hydroxybutanoyl-CoA <=> Poly-beta-hydroxybutyrate. n (R)-3-Hydroxybutanoyl-CoA <=> Poly-beta-hydroxybutyrate + n CoA (R04254, EC 2.3.1.304). Catalysed by poly[(R)-3-hydroxyalkanoate] polymerase subunit PhaC: IFM12276_09850.
* 3-Oxopropanoate <=> beta-Alanine. beta-Alanine + 2-Oxoglutarate <=> 3-Oxopropanoate + L-Glutamate (R00908, EC 2.6.1.19, 2.6.1.55). Catalysed by 4-aminobutyrate aminotransferase: gabT; taurine---2-oxoglutarate transaminase: IFM12276_23530.
* Propanoyl-CoA <=> Propanoyl phosphate. Propanoyl-CoA + Orthophosphate <=> Propanoyl phosphate + CoA (R00921, EC 2.3.1.8). Catalysed by phosphate acetyltransferase: IFM12276_59890.
* Propanoyl-CoA <=> 2-Methylacetoacetyl-CoA. Propanoyl-CoA + Acetyl-CoA <=> CoA + 2-Methylacetoacetyl-CoA (R00927, EC 2.3.1.16). Catalysed by acetyl-CoA acyltransferase: IFM12276_01920, IFM12276_02100, IFM12276_09540, fadA, IFM12276_53800, IFM12276_62120.
* Propanoyl-CoA <=> Enzyme N6-(S-propyldihydrolipoyl)lysine. Propanoyl-CoA + Enzyme N6-(dihydrolipoyl)lysine <=> CoA + Enzyme N6-(S-propyldihydrolipoyl)lysine (R10998, EC 2.3.1.168). Catalysed by 2-oxoisovalerate dehydrogenase E2 component (dihydrolipoyl transacylase): IFM12276_52320.
* 2,5-Dichloro-4-oxohex-2-enedioate <=> 2,5-Dichloro-carboxymethylenebut-2-en-4-olide. 2,5-Dichloro-carboxymethylenebut-2-en-4-olide + H2O <=> 2,5-Dichloro-4-oxohex-2-enedioate (R06835, EC 3.1.1.45). Catalysed by carboxymethylenebutenolidase: IFM12276_33730, IFM12276_38790, IFM12276_66220.
* Fumarate <=> L-Aspartate. L-Aspartate <=> Fumarate + Ammonia (R00490, EC 4.3.1.1). Catalysed by aspartate ammonia-lyase: aspA (IFM12276_23440).
* L-Glutamate <=> L-Glutamine. L-Glutamine + H2O <=> L-Glutamate + Ammonia (R00256, EC 3.5.1.2, 6.3.5.5). Catalysed by carbamoyl-phosphate synthase large subunit: carB; carbamoyl-phosphate synthase small subunit: carA; phosphoribosylformylglycinamidine synthase subunit PurQ / glutaminase: purQ.
* L-Glutamate <=> D-Glutamate (R00260, EC 5.1.1.3). Catalysed by glutamate racemase: IFM12276_04400.
* 2-Oxoglutarate <=> L-Glutamate. 2 L-Glutamate + NADP+ <=> L-Glutamine + 2-Oxoglutarate + NADPH + H+ (R00114, EC 1.4.1.13). Catalysed by glutamate synthase (NADPH) large chain: IFM12276_64450; glutamate synthase (NADPH) small chain: gltD.
* L-Glutamate <=> (S)-1-Pyrroline-5-carboxylate. (S)-1-Pyrroline-5-carboxylate + NAD+ + 2 H2O <=> L-Glutamate + NADH + H+ (R00707, EC 1.2.1.88). Catalysed by 1-pyrroline-5-carboxylate dehydrogenase: pruA_1, pruA_2.
* 2-Oxoglutarate <=> L-Glutamate. L-Glutamate + NAD+ + H2O <=> 2-Oxoglutarate + Ammonia + NADH + H+ (R00243, EC 1.4.1.2). Catalysed by glutamate dehydrogenase: gdh (IFM12276_49070), IFM12276_49720.
* Glycine + 2-Oxoglutarate <=> Glyoxylate + L-Glutamate. Glycine + H2O + Oxygen <=> Glyoxylate + Ammonia + Hydrogen peroxide (R00366, EC 1.4.3.3). Catalysed by D-amino-acid oxidase: aao (IFM12276_24090).
* L-erythro-4-Hydroxyglutamate <=> L-1-Pyrroline-3-hydroxy-5-carboxylate. L-1-Pyrroline-3-hydroxy-5-carboxylate + NAD+ + 2 H2O <=> L-erythro-4-Hydroxyglutamate + NADH + H+ (R04444, EC 1.2.1.88). Catalysed by 1-pyrroline-5-carboxylate dehydrogenase: pruA_1, pruA_2.
* L-erythro-4-Hydroxyglutamate <=> L-1-Pyrroline-3-hydroxy-5-carboxylate. L-1-Pyrroline-3-hydroxy-5-carboxylate + NADP+ + 2 H2O <=> L-erythro-4-Hydroxyglutamate + NADPH + H+ (R04445, EC 1.2.1.88). Catalysed by 1-pyrroline-5-carboxylate dehydrogenase: pruA_1, pruA_2.
* L-erythro-4-Hydroxyglutamate <=> L-4-Hydroxyglutamate semialdehyde. L-erythro-4-Hydroxyglutamate + NADH + H+ <=> L-4-Hydroxyglutamate semialdehyde + NAD+ + H2O (R05051, EC 1.2.1.88). Catalysed by 1-pyrroline-5-carboxylate dehydrogenase: pruA_1, pruA_2.
* Glyoxylate <=> Glycolate. Glycolate + Acceptor <=> Glyoxylate + Reduced acceptor (R00476, EC 1.1.99.14). Catalysed by glycolate dehydrogenase FAD-linked subunit: IFM12276_52480.
* Glycine <=> L-Threonine. L-Threonine <=> Glycine + Acetaldehyde (R00751, EC 4.1.2.48). Catalysed by threonine aldolase: IFM12276_65310.
* (S)-Lactate <=> Acetate. (S)-Lactate + Oxygen <=> Acetate + CO2 + H2O (R00319, EC 1.13.12.4). Catalysed by lactate 2-monooxygenase: IFM12276_27620, IFM12276_66160.
* Acetate <=> Acetyl adenylate. ATP + Acetate <=> Diphosphate + Acetyl adenylate (R00316, EC 6.2.1.1). Catalysed by acetyl-CoA synthetase: IFM12276_15070, acsA.
* Acetyl adenylate <=> Acetyl-CoA. Acetyl adenylate + CoA <=> AMP + Acetyl-CoA (R00236, EC 6.2.1.1). Catalysed by acetyl-CoA synthetase: IFM12276_15070, acsA.
* Acetaldehyde <=> Acetate. Acetaldehyde + NAD+ + H2O <=> Acetate + NADH + H+ (R00710, EC 1.2.1.3). Catalysed by aldehyde dehydrogenase (NAD+): IFM12276_35540, IFM12276_61290.
* Acetaldehyde <=> Acetate. Acetaldehyde + NADP+ + H2O <=> Acetate + NADPH + H+ (R00711, EC 1.2.1.5, 1.2.1.-). Catalysed by aldehyde dehydrogenase (NAD(P)+): IFM12276_64900; aldehyde dehydrogenase: IFM12276_38490.
* Acetyl phosphate <=> Acetate. Acetyl phosphate + H2O <=> Acetate + Orthophosphate (R00317, EC 3.6.1.7). Catalysed by acylphosphatase: acyP (IFM12276_14760).
* D-Alanine <=> D-Alanyl-D-alanine. ATP + 2 D-Alanine <=> ADP + Orthophosphate + D-Alanyl-D-alanine (R01150, EC 6.3.2.4). Catalysed by D-alanine-D-alanine ligase: ddl (IFM12276_14410).
* Pyruvate <=> Mercaptopyruvate. Mercaptopyruvate + Thioredoxin <=> Hydrogen sulfide + Pyruvate + Thioredoxin disulfide (R03105, EC 2.8.1.2). Catalysed by thiosulfate/3-mercaptopyruvate sulfurtransferase: IFM12276_03060, IFM12276_24950, IFM12276_24960, sseA (IFM12276_52780).
* Pyruvate <=> Acetate. Pyruvate + Ubiquinone + H2O <=> Acetate + Ubiquinol + CO2 (R03145, EC 1.2.5.1). Catalysed by pyruvate dehydrogenase (quinone): poxB (IFM12276_33050).
* L-Cysteine + [Enzyme]-cysteine <=> [Enzyme]-S-sulfanylcysteine. [Enzyme]-cysteine + L-Cysteine <=> [Enzyme]-S-sulfanylcysteine + L-Alanine (R07460, EC 2.8.1.7). Catalysed by cysteine desulfurase: iscS (IFM12276_06300), IFM12276_13380.
